Polyketide sugar unit biosynthesis in Azotobacter vinelandii CA
Subsystem of Path2Models BMID000000142427, a genome-scale metabolic model of Azotobacter vinelandii CA. It holds 4 reactions and 6 genes.
The model assigns no subsystems; reactions are grouped by the KEGG pathway of their KEGG reaction, so a group may be only a fragment of its pathway. Arrows are two-way because the pipeline did not curate directions.

1. dTDP-6-deoxy-L-talose:NADP+ 4-oxidoreductase (MNXR19172_i), EC 1.1.1.133, 1.1.1.134
   H(+) + dTDP-4-dehydro-6-deoxy-L-mannose(2-) + NADPH ⇌ NADP(+) + dTDP-6-deoxy-beta-L-mannose  (intracellular)
   Genes: AvCA_06570 or AvCA_15930

2. dTDP-4-dehydro-6-deoxy-D-glucose 3,5-epimerase (MNXR20325_i), EC 5.1.3.13
   dTDP-4-dehydro-6-deoxy-L-mannose(2-) ⇌ dTDP-4-dehydro-6-deoxy-alpha-D-glucose  (intracellular)
   Genes: AvCA_15950 or AvCA_27760

3. dTDPglucose 4,6-hydro-lyase (MNXR5009_i), EC 4.2.1.46
   H2O + dTDP-4-dehydro-6-deoxy-alpha-D-glucose ⇌ dTDP-alpha-D-glucose  (intracellular)
   Genes: AvCA_15920

4. dTTP:alpha-D-glucose-1-phosphate thymidylyltransferase (MNXR31449_i), EC 2.7.7.24, 2.7.7.33
   H(+) + diphosphate(3-) + dTDP-alpha-D-glucose ⇌ H(+) + dTTP(3-) + alpha-D-glucose 1-phosphate(2-)  (intracellular)
   Genes: AvCA_15940

Genes: AvCA_06570, AvCA_15930, AvCA_15950, AvCA_27760, AvCA_15920, AvCA_15940